One subsystem of Path2Models BMID000000140576, a genome-scale metabolic model of Salmonella typhimurium (strain ATCC 68169 / UK-1): 25 reactions and 44 genes.
The model assigns no subsystems; reactions are grouped by the KEGG pathway of their KEGG reaction, so a group may be only a fragment of its pathway. Arrows are two-way because the pipeline did not curate directions.

1. D-Ribulose-5-phosphate 3-epimerase, EC 5.1.3.1
   D-xylulose 5-phosphate(2-) ⇌ D-ribulose 5-phosphate(2-)  (intracellular)
   Genes: STMUK_3469 or STMUK_4065 or MetaCyc_GH9O_4323_MONOMER
   KEGG R01529

2. ATP:D-ribulose 5-phosphotransferase, EC 2.7.1.16, 2.7.1.47
   H(+) + D-ribulose 5-phosphate(2-) + ADP ⇌ ATP + D-Ribulose  (intracellular)
   Genes: STMUK_0104
   KEGG R01526

3. 3-dehydro-L-gulonate-6-phosphate carboxy-lyase, EC 4.1.1.85
   H(+) + 3-dehydro-L-gulonate 6-phosphate ⇌ L-xylulose 5-phosphate(2-) + CO(2)  (intracellular)
   Genes: STMUK_3661 or STMUK_4371 or MetaCyc_GH9O_4555_MONOMER or MetaCyc_GH9O_5509_MONOMER
   KEGG R07125

4. L-ribulose-5-phosphate 3-epimerase, EC 5.-.-.-, 5.1.3.1, 5.1.3.22
   L-xylulose 5-phosphate(2-) ⇌ L-ribulose 5-phosphate(2-)  (intracellular)
   Genes: STMUK_3662 or STMUK_4372 or MetaCyc_GH9O_4556_MONOMER or MetaCyc_GH9O_5510_MONOMER
   KEGG R03244

5. ATP:L-ribulose 5-phosphotransferase, EC 2.7.1.16
   H(+) + ADP + L-ribulose 5-phosphate(2-) ⇌ L-Ribulose + ATP  (intracellular)
   Genes: STMUK_0104
   KEGG R02439

6. L-Arabinose aldose-ketose-isomerase, EC 5.3.1.4
   L-arabinopyranose ⇌ L-Ribulose  (intracellular)
   Genes: STMUK_0103
   KEGG R01761

7. L-ribulose-5-phosphate 4-epimerase, EC 5.1.3.4
   D-xylulose 5-phosphate(2-) ⇌ L-ribulose 5-phosphate(2-)  (intracellular)
   Genes: STMUK_0102 or STMUK_4373 or MetaCyc_GH9O_127_MONOMER or MetaCyc_GH9O_4557_MONOMER or MetaCyc_GH9O_5511_MONOMER
   KEGG R05850

8. ATP:L-xylulose 5-phosphotransferase, EC 2.7.1.53
   H(+) + L-xylulose 5-phosphate(2-) + ADP ⇌ ATP + L-Xylulose  (intracellular)
   Genes: STMUK_3660
   KEGG R01901

9. ATP:L-xylulose 1-phosphotransferase, EC 2.7.1.5
   ATP + L-Xylulose ⇌ ADP + L-Xylulose 1-phosphate  (intracellular)
   Genes: STMUK_4032
   KEGG R01902

10. L-xylulose 1-phosphate glycolaldehyde-lyase (glycerone-phosphate-forming), EC 4.1.2.19
   H(+) + glycolaldehyde + glycerone phosphate ⇌ L-Xylulose 1-phosphate  (intracellular)
   Genes: STMUK_4030
   KEGG R01785

11. ATP:3-dehydro-L-gulonate 6-phosphotransferase, EC 2.7.1.53
   H(+) + 3-dehydro-L-gulonate 6-phosphate + ADP ⇌ ATP + 3-dehydro-L-gulonate  (intracellular)
   Genes: STMUK_3660 or MetaCyc_GH9O_4554_MONOMER
   KEGG R07127

12. 3-Dehydro-L-gulonate:NAD+ 2-oxidoreductase, EC 1.1.1.130
   H(+) + NADH(2-) + 2,3-diketogulonate ⇌ 3-dehydro-L-gulonate + NAD(+)  (intracellular)
   Genes: STMUK_3654 or MetaCyc_GH9O_4548_MONOMER
   KEGG R02637

13. 3-Dehydro-L-gulonate:NADP+ 2-oxidoreductase, EC 1.1.1.130
   H(+) + NADPH + 2,3-diketogulonate ⇌ NADP(+) + 3-dehydro-L-gulonate  (intracellular)
   Genes: STMUK_3654
   KEGG R02639

14. UDP-glucose:NAD+ 6-oxidoreductase, EC 1.1.1.22
   H2O + UDP-D-glucose(2-) + 2 NAD(+) ⇌ 3 H(+) + 2 NADH(2-) + UDP-alpha-D-glucuronate(3-)  (intracellular)
   Genes: STMUK_2110
   KEGG R00286

15. D-Mannonate:NAD+ 5-oxidoreductase, EC 1.1.1.57
   H(+) + NADH(2-) + D-fructuronate ⇌ D-mannonate + NAD(+)  (intracellular)
   Genes: STMUK_1472 or STMUK_3124
   KEGG R02454

16. D-mannonate hydro-lyase, EC 4.2.1.8
   H2O + 2-dehydro-3-deoxy-D-gluconate ⇌ D-mannonate  (intracellular)
   Genes: STMUK_3123 or MetaCyc_GH9O_3905_MONOMER
   KEGG R05606

17. 2-Dehydro-3-deoxy-D-gluconate:NAD+ 5-oxidoreductase, EC 1.1.1.125, 1.1.1.127
   H(+) + NADH(2-) + 3-deoxy-D-glycero-hexo-2,5-diulosonate ⇌ 2-dehydro-3-deoxy-D-gluconate + NAD(+)  (intracellular)
   Genes: STMUK_3005 or MetaCyc_GH9O_3746_MONOMER
   KEGG R01542

18. D-altronate hydro-lyase (2-dehydro-3-deoxy-D-gluconate-forming), EC 4.2.1.7
   H2O + 2-dehydro-3-deoxy-D-gluconate ⇌ D-altronate  (intracellular)
   Genes: STMUK_0654 or STMUK_0655 or MetaCyc_GH9O_4049_MONOMER
   KEGG R01540

19. ATP:D-xylulose 5-phosphotransferase, EC 2.7.1.17
   H(+) + D-xylulose 5-phosphate(2-) + ADP ⇌ ATP + D-Xylulose  (intracellular)
   Genes: STMUK_3646
   KEGG R01639

20. D-xylose aldose-ketose-isomerase, EC 5.3.1.5
   D-xylose ⇌ D-Xylulose  (intracellular)
   Genes: STMUK_3647
   KEGG R01432

21. UTP:alpha-D-glucose-1-phosphate uridylyltransferase, EC 2.7.7.9
   H(+) + diphosphate(3-) + UDP-D-glucose(2-) ⇌ H(+) + UTP (3-) + alpha-D-glucose 1-phosphate(2-)  (intracellular)
   Genes: STMUK_1725 or STMUK_2128 or MetaCyc_GH9O_930_MONOMER or MetaCyc_GH9O_1487_MONOMER
   KEGG R00289

22. D-glucuronate aldose-ketose-isomerase, EC 5.3.1.12
   D-glucopyranuronate ⇌ D-fructuronate  (intracellular)
   Genes: STMUK_3125
   KEGG R01482

23. D-Galacturonate aldose-ketose-isomerase, EC 5.3.1.12
   D-Tagaturonate ⇌ alpha-D-galacturonate  (intracellular)
   Genes: STMUK_3125
   KEGG R01983

24. Pectin pectylhydrolase, EC 3.1.1.11
   H2O + a pectin ⇌ methanol + Pectate  (intracellular)
   Genes: STMUK_0791
   KEGG R02362, R06250

25. 5-Dehydro-4-deoxy-D-glucuronate ketol-isomerase, EC 5.3.1.17
   5-dehydro-4-deoxy-D-glucuronate ⇌ 3-deoxy-D-glycero-hexo-2,5-diulosonate  (intracellular)
   Genes: STMUK_3006 or MetaCyc_GH9O_3747_MONOMER
   KEGG R04383

Subsystem: Pentose and glucuronate interconversions